SRR9220163.asm1 (Gibbons-Lab/2021_microbiome_course_data): Nitrogen metabolism
Organism: an organism or community that the file does not name
8 reactions and 6 genes.
The model file names no subsystems; reactions are grouped by the subsystem or pathway that their identifiers have in BiGG, VMH, KEGG or MetaCyc, so a group may be only a fragment of its pathway.

- Agmatine + H2O => N-Carbamoylputrescine + Ammonium in the cytosol. Agmatine deaminase (EC 3.5.3.12), encoded by k141_15_232.
- N-Carbamoylputrescine + 2 H2O + H+ => Bicarbonate + Ammonium + Putrescine in the cytosol. N-carbamoylputrescine amidohydrolase, no gene assigned.
- Allantoin + H2O => Allantoate + H+ in the cytosol. Allantoinase (EC 3.5.2.5), encoded by k141_30_110.
- ATP + CO2 + Ammonium <=> ADP + Carbamoyl phosphate + 2 H+ in the cytosol. Carbamate kinase (EC 2.7.2.2), encoded by k141_3_110.
- L-Glutamate + H2O + Nicotinamide adenine dinucleotide <=> 2-Oxoglutarate + 2 H+ + Nicotinamide adenine dinucleotide - reduced + Ammonia in the cytosol. Glutamate dehydrogenase (NAD) (EC 1.4.1.2, 1.4.1.3, 1.4.1.4), encoded by k141_3_2.
- CO2 + H2O <=> Carbonic acid in the cytosol. Carboxylic acid dissociation, encoded by k141_30_102.
- 5 H+ + 3 Nicotinamide adenine dinucleotide phosphate - reduced + Nitrite => 2 H2O + 3 Nicotinamide adenine dinucleotide phosphate + Ammonium in the cytosol. Nitrite Reductase (NADPH) (EC 1.7.1.4), encoded by k141_30_147.
- H2O + 2 H+ + (-)-Ureidoglycolate => CO2 + Glyoxylate + 2 Ammonium in the cytosol. Ureidoglycolate hydrolase (EC 3.5.1.116, 3.5.3.19), no gene assigned.

Genes: k141_15_232, k141_30_110, k141_3_110, k141_3_2, k141_30_102, k141_30_147